Phosphatidylethanolamine Biosynthesis PE(18:4(6Z,9Z,12Z,15Z)/20:4(5Z,8Z,11Z,14Z)) (SMP0082507, PW083525)

Organism: Bos taurus
Category: Metabolite Pathway / Metabolic
Propagated by homology from SMP0015391

Reactions and transport:
1. L-Serine + PC(18:4(6Z,9Z,12Z,15Z)/20:4(5Z,8Z,11Z,14Z)) => PS(18:4(6Z,9Z,12Z,15Z)/20:4(5Z,8Z,11Z,14Z)) + Choline; catalyst: Phosphatidylserine synthase 1 (PTDSS1); EC 2.7.8.-
2. Transport: PS(18:4(6Z,9Z,12Z,15Z)/20:4(5Z,8Z,11Z,14Z)) [Endoplasmic Reticulum Membrane] => PS(18:4(6Z,9Z,12Z,15Z)/20:4(5Z,8Z,11Z,14Z)) [Mitochondrial Inner Membrane]
3. PS(18:4(6Z,9Z,12Z,15Z)/20:4(5Z,8Z,11Z,14Z)) => PE(18:4(6Z,9Z,12Z,15Z)/20:4(5Z,8Z,11Z,14Z)) + Carbon dioxide; catalyst: Phosphatidylserine decarboxylase proenzyme, mitochondrial (PISD)
4. Transport: PE(18:4(6Z,9Z,12Z,15Z)/20:4(5Z,8Z,11Z,14Z)) [Endoplasmic Reticulum Membrane] => PE(18:4(6Z,9Z,12Z,15Z)/20:4(5Z,8Z,11Z,14Z)) [Mitochondrial Inner Membrane]
5. Ethanolamine + Adenosine triphosphate => Adenosine diphosphate + Hydrogen Ion + O-Phosphoethanolamine; catalyst: Choline kinase alpha (CHKA); EC 2.7.1.82
6. Cytidine triphosphate + O-Phosphoethanolamine => CDP-Ethanolamine + Pyrophosphate; catalyst: Ethanolamine-phosphate cytidylyltransferase (PCYT2); EC 2.7.7.14
7. CDP-Ethanolamine + DG(18:4(6Z,9Z,12Z,15Z)/20:4(5Z,8Z,11Z,14Z)/0:0) => Cytidine monophosphate + PE(18:4(6Z,9Z,12Z,15Z)/20:4(5Z,8Z,11Z,14Z)); catalyst: Ethanolaminephosphotransferase 1 (SELENOI)

Linked pathways:
Phosphatidylcholine Biosynthesis via PC(18:4(6Z,9Z,12Z,15Z)/20:4(5Z,8Z,11Z,14Z))

Proteins:
Phosphatidylserine decarboxylase proenzyme, mitochondrial (PISD, Q58DH2); Ethanolamine-phosphate cytidylyltransferase (PCYT2, Q5EA75); Choline kinase alpha (CHKA, F1MI39); Phosphatidylserine synthase 1 (PTDSS1, Q2KHY9); Ethanolaminephosphotransferase 1 (SELENOI, Q17QM4)

Metabolites:
Adenosine diphosphate; Adenosine triphosphate; CDP-Ethanolamine; Carbon dioxide; Choline; Cytidine monophosphate; Cytidine triphosphate; DG(18:4(6Z,9Z,12Z,15Z)/20:4(5Z,8Z,11Z,14Z)/0:0); Ethanolamine; Hydrogen Ion; L-Serine; O-Phosphoethanolamine; PC(18:4(6Z,9Z,12Z,15Z)/20:4(5Z,8Z,11Z,14Z)); PE(18:4(6Z,9Z,12Z,15Z)/20:4(5Z,8Z,11Z,14Z)); PS(18:4(6Z,9Z,12Z,15Z)/20:4(5Z,8Z,11Z,14Z)); Pyrophosphate

Description:
Phosphatidylethanolamines (PE) are a class of phospholipids that incorporate a phosphoric acid headgroup into a diacylglycerol backbone. They are the second most abundant phospholipid in eukaryotic cell membranes, and contrary to phosphatidylcholine, it is concentrated with phosphatidylserine in the cell membrane's inner leaflet. In the visualization, all enzymes that are dark green in colour are membrane-localized. The first pathway synthesizes phosphatidylethanolamine from ethanolamine via the Kennedy pathway. First, the cytosol-localized enzyme choline/ethanolamine kinase catalyzes the conversion of choline into phosphocholine. Second, choline-phosphate cytidylyltransferase, localized to the endoplasmic reticulum membrane, catalyzes the conversion of phosphocholine to CDP-choline. Last, choline/ethanolaminephosphotransferase catalyzes phosphatidylcholine biosynthesis from CDP-choline. It requires either magnesium or manganese ions as cofactors. Phosphatidylethanolamine is also synthesized from phosphatidylserine at the mitochondrial inner membrane by phosphatidylserine decarboxylase. Phosphatidylserine, itself, is synthesized using a base-exchange reaction with phosphatidylcholine. This reaction is catalyzed by phosphatidylserine synthase which is located in the endoplasmic reticulum membrane.

References:
PMID 19393038, PMID 16305752, PMID 6859873